# Biosynthesis of various plant secondary metabolites - Corynebacterium glutamicum SCgG1
KEGG pathway cgs00999
Organism: Corynebacterium glutamicum SCgG1 (Prokaryotes > Bacteria > Actinomycetota > Corynebacterium)
Projected from a reference pathway through KEGG orthologs, so not all of it need apply to this organism.
Class: Metabolism > Biosynthesis of other secondary metabolites

Reactions
L-Methionine => S-Adenosyl-L-methionine. Orthophosphate + Diphosphate + S-Adenosyl-L-methionine <=> ATP + L-Methionine + H2O (R00177, EC 2.5.1.6). Catalysed by S-adenosylmethionine synthetase: C624_08770.
cis-beta-D-Glucosyl-2-hydroxycinnamate => cis-2-Hydroxycinnamate. cis-beta-D-Glucosyl-2-hydroxycinnamate + H2O <=> cis-2-Hydroxycinnamate + D-Glucose (R04998, EC 3.2.1.21). Catalysed by beta-glucosidase: C624_01965.
